3,8-divinyl-chlorophyllide a biosynthesis I (aerobic, light-dependent) in Ectocarpus
Subsystem of 16bestgem Ectocarpus sp6 SP, a genome-scale metabolic model of Ectocarpus. It holds 6 reactions and 20 genes.

1. chlorophyllide-a:NADP+ 7,8-oxidoreductase
   3,8-divinyl protochlorophyllide a + NADPH + H+ + hν -> NADP+ + chlorophyllide a2  (cytosol)
   Genes: (Ecto_sp6_S_contig17_4801_1) or (Ecto_sp6_S_contig326_9827_1 and Ecto_sp6_S_contig69_15814_1)

2. Uroporphyrinogen-III carboxy-lyase
   uroporphyrinogen-III + 4 H+ -> coproporphyrinogen III + 4 CO2  (cytosol)
   Genes: (Ecto_sp6_S_contig61_14930_1) or (Ecto_sp6_S_contig43_12217_1) or (Ecto_sp6_S_contig43_12220_1) or (Ecto_sp6_S_contig42_12086_1)

3. Coproporphyrinogen:oxygen oxidoreductase(decarboxylating)
   coproporphyrinogen III + dioxygen + 2 H+ -> protoporphyrinogen IX + 2 CO2 + 2 H2O  (cytosol)
   Genes: (Ecto_sp6_S_contig142_3728_1) or (Ecto_sp6_S_contig35_10325_1) or (Ecto_sp6_S_contig142_3728_1 and Ecto_sp6_S_contig35_10325_1) or (Ecto_sp6_S_contig120_2230_1)

4. Protoporphyrinogen-IX:oxygen oxidoreductase
   protoporphyrinogen IX + 3 dioxygen -> protoporphyrin IX + 3 hydrogen peroxide  (cytosol)
   Genes: (Ecto_sp6_S_contig42_12116_1) or (Ecto_sp6_S_contig100_738_1)

5. Mg-protoporphyrin IX magnesium-lyase
   ATP + protoporphyrin IX + Mg2+ + H2O -> 3 H+ + Mg-protoporphyrin + phosphate + ADP  (cytosol)
   Genes: (Ecto_sp6_S_contig45_12475_1) or (Ecto_sp6_S_contig29_8557_1) or (Ecto_sp6_S_contig170_4996_1) or (Ecto_sp6_S_contig202_6370_1) or (Ecto_sp6_S_contig45_12477_1) or (Ecto_sp6_S_contig45_12475_1 and Ecto_sp6_S_contig45_12477_1) or (Ecto_sp6_S_contig45_12475_1 and Ecto_sp6_S_contig45_12476_1 and Ecto_sp6_S_contig45_12477_1) or (Ecto_sp6_S_contig19_5586_1)

6. S-adenosyl-L-methionine:magnesium-protoporphyrin-IX
   S-adenosyl-L-methionine + Mg-protoporphyrin -> S-adenosyl-L-homocysteine + magnesium-protoporphyrin IX 13-monomethyl ester  (cytosol)
   Genes: Ecto_sp6_S_contig39_11048_1

Genes: Ecto_sp6_S_contig42_12116_1, Ecto_sp6_S_contig100_738_1, Ecto_sp6_S_contig17_4801_1, Ecto_sp6_S_contig326_9827_1, Ecto_sp6_S_contig69_15814_1, Ecto_sp6_S_contig39_11048_1, Ecto_sp6_S_contig142_3728_1, Ecto_sp6_S_contig35_10325_1, Ecto_sp6_S_contig120_2230_1, Ecto_sp6_S_contig45_12475_1, Ecto_sp6_S_contig29_8557_1, Ecto_sp6_S_contig170_4996_1, Ecto_sp6_S_contig202_6370_1, Ecto_sp6_S_contig45_12477_1, Ecto_sp6_S_contig45_12476_1, Ecto_sp6_S_contig19_5586_1, Ecto_sp6_S_contig61_14930_1, Ecto_sp6_S_contig43_12217_1, Ecto_sp6_S_contig43_12220_1, Ecto_sp6_S_contig42_12086_1